Nitrogen metabolism in Pelagibacterium halotolerans (strain JCM 15775 / CGMCC 1.7692 / B2)
Subsystem of Path2Models BMID000000141594, a genome-scale metabolic model of Pelagibacterium halotolerans (strain JCM 15775 / CGMCC 1.7692 / B2). It holds 18 reactions and 23 genes.
The model assigns no subsystems; reactions are grouped by the KEGG pathway of their KEGG reaction, so a group may be only a fragment of its pathway. Arrows are two-way because the pipeline did not curate directions.

- H(+) + L-glutamine zwitterion + ADP + phosphate <-> NH4(+) + ATP + L-glutamate in the intracellular. L-Glutamate:ammonia ligase (ADP-forming) (EC 6.3.1.2), encoded by KKY_1515 or MetaCyc_GJXT_1510_MONOMER.
- H(+) + 2-oxoglutarate + L-glutamine zwitterion + NADPH <-> NADP(+) + 2 L-glutamate in the intracellular. L-Glutamate:NADP+ oxidoreductase (transaminating) (EC 1.4.1.13), encoded by KKY_2711 or KKY_2713 or KKY_2128 or KKY_3250 or MetaCyc_GJXT_2706_MONOMER or MetaCyc_GJXT_2707_MONOMER or MetaCyc_GJXT_2708_MONOMER.
- H(+) + NADH(2-) + 2-oxoglutarate + L-glutamine zwitterion <-> NAD(+) + 2 L-glutamate in the intracellular. L-glutamate:NAD+ oxidoreductase (transaminating) (EC 1.4.1.14), encoded by KKY_2711 or KKY_2713 or KKY_2128 or KKY_3250.
- H2O + NAD(+) + L-glutamate <-> H(+) + NADH(2-) + NH4(+) + 2-oxoglutarate in the intracellular. L-glutamate:NAD+ oxidoreductase (deaminating) (EC 1.4.1.2, 1.4.1.3, 1.4.1.4), encoded by KKY_3250 or KKY_2128 or KKY_2711 or KKY_2713 or MetaCyc_GJXT_3243_MONOMER.
- H2O + NADP(+) + L-glutamate <-> H(+) + NH4(+) + 2-oxoglutarate + NADPH in the intracellular. L-Glutamate:NADP+ oxidoreductase (deaminating) (EC 1.4.1.13, 1.4.1.2, 1.4.1.3, 1.4.1.4), encoded by KKY_2128 or KKY_2711 or KKY_2713 or KKY_3250 or MetaCyc_GJXT_2706_MONOMER or MetaCyc_GJXT_2707_MONOMER or MetaCyc_GJXT_2708_MONOMER.
- 5 H(+) + 3 NADH(2-) + nitrite <-> NH4(+) + 2 H2O + 3 NAD(+) in the intracellular. NIRBD-RXN.c (EC 1.6.6.-, 1.7.1.4), encoded by KKY_2328 or KKY_2329.
- H(+) + NADH(2-) + nitrate <-> nitrite + H2O + NAD(+) in the intracellular. nitrite:NAD+ oxidoreductase (EC 1.17.3.2, 1.7.1.1, 1.7.1.2), encoded by KKY_2327.
- nitrite + H2O + an oxidized electron acceptor <-> nitrate + AH2 in the intracellular. nitrite:acceptor oxidoreductase (EC 1.7.99.4), encoded by KKY_2327.
- nitrite + 2 oxidized ferredoxin + H2O <-> 2 reduced ferredoxin + nitrate in the intracellular. nitrite:ferredoxin oxidoreductase (EC 1.7.7.2), encoded by KKY_2327 or MetaCyc_GJXT_2322_MONOMER.
- 7 H(+) + nitrite + 6 reduced ferredoxin <-> NH4(+) + 6 oxidized ferredoxin + 2 H2O in the intracellular. Ammonia:ferredoxin oxidoreductase (EC 1.7.7.1), encoded by KKY_2328 or KKY_2329.
- 5 H(+) + nitrite + 3 NADPH <-> NH4(+) + 2 H2O + 3 NADP(+) in the intracellular. Nitrite reductase (NAD(P)H) (EC 1.7.1.4), encoded by KKY_2328 or KKY_2329 or MetaCyc_GJXT_2323_MONOMER or MetaCyc_GJXT_2324_MONOMER.
- H(+) + nitrate + NADPH <-> nitrite + H2O + NADP(+) in the intracellular. nitrite:NADP+ oxidoreductase (EC 1.7.1.1, 1.7.1.2, 1.7.1.3), encoded by KKY_2327 or MetaCyc_GJXT_2322_MONOMER.
- 6 H(+) + nitrite + 6 ferrocytochrome c <-> NH4(+) + 2 H2O + 6 ferricytochrome c in the intracellular. ammonia:ferricytochrome-c oxidoreductase (EC 1.7.2.2), encoded by KKY_2328 or KKY_2329.
- 2 H2O + a nitrile <-> NH4(+) + fatty acid anion in the intracellular. Nitrile aminohydrolase (EC 3.5.5.1, 3.5.5.2, 3.5.5.5, 3.5.5.7), encoded by KKY_3824.
- 2 H(+) + carbamate <-> CO(2) + NH4(+) in the intracellular. carbamate hydro-lyase (EC 3.5.1.110, 4.2.1.104), encoded by MetaCyc_GJXT_2385_MONOMER.
- H(+) + bicarbonate <-> CO(2) + H2O in the intracellular. carbonate hydro-lyase (carbon-dioxide-forming) (EC 1.6.5.4, 4.2.1.1), encoded by KKY_3207 or MetaCyc_GJXT_3200_MONOMER or MetaCyc_GJXT_3139_MONOMER.
- H(+) + CO(2) + carbamate <-> H(+) + isocyanic acid + bicarbonate in the intracellular. Cyanate C-N-lyase (EC 4.2.1.104), encoded by KKY_2390 or MetaCyc_GJXT_2385_MONOMER.
- 3 H(+) + carbamoyl phosphate(2-) + 2 ADP + phosphate <-> CO(2) + NH4(+) + H2O + 2 ATP in the intracellular. Carbon-dioxide:ammonia ligase (ADP-forming,carbamate-phosphorylating) (EC 6.3.4.16), encoded by MetaCyc_GJXT_2101_MONOMER.